Sulfur Metabolism (Ethanesulfonate) (SMP0442452)

Organism: Bacteroides sp. 3_1_23
Category: Metabolite Pathway / Metabolic
Propagated by homology from SMP0000942

Description:
The sulfur metabolism pathway starts in three possible ways. The first is the uptake of sulfate through an active transport reaction via a sulfate transport system containing an ATP-binding protein which hydrolyses ATP. Sulfate is converted by the sulfate adenylyltransferase enzymatic complex to adenosine phosphosulfate through the addition of adenine from a molecule of ATP, along with one phosphate group. Adenosine phosphosulfate is further converted to phoaphoadenosine phosphosulfate through an ATP hydrolysis and dehydrogenation reaction by the adenylyl-sulfate kinase. Phoaphoadenosine phosphosulfate is finally dehydrogenated and converted to sulfite by phosphoadenosine phosphosulfate reductase. This reaction requires magnesium, and adenosine 3',5'-diphosphate is the bi-product. A thioredoxin is also oxidized. Sulfite can also be produced from the dehydrogenation of cyanide along with the conversion of thiosulfate to thiocyanate by the thiosulfate sulfurtransferase enzymatic complex. Sulfite next undergoes a series of reactions that lead to the production of pyruvic acid, which is a precursor for pathways such as gluconeogenesis. The first reaction in this series is the conversion of sulfite to hydrogen sulfide through hygrogenation and the deoxygenation of sulfite to form a water molecule. The reaction is catalyzed by the sulfite reductase [NADPH] flavoprotein alpha and beta components. Siroheme, 4Fe-4S, flavin mononucleotide, and FAD function as cofactors or prosthetic groups. Hydrogen sulfide next undergoes dehydrogenation in a reversible reaction to form L-Cysteine and acetic acid, via the cysteine synthase complex and the coenzyme pyridoxal 5'-phosphate. L-Cysteine is dehydrogenated and converted to 2-aminoacrylic acid (a bronsted acid) and hydrogen sulfide(which may be reused) by a larger enzymatic complex composed of cysteine synthase A/B, protein malY, cystathionine-β-lyase, and tryptophanase, along with the coenzyme pyridoxal 5'-phosphate. 2-aminoacrylic acid isomerizes to 2-iminopropanoate, which along with a water molecule and a hydrogen ion is lastly converted to pyruvic acid and ammonium in a spontaneous fashion. The second possible initial starting point for sulfur metabolism is the import of taurine(an alternate sulfur source) into the cytoplasm via the taurine ABC transporter complex. Taurine, oxoglutaric acid, and oxygen are converted to sulfite by the alpha-ketoglutarate-dependent taurine dioxygenase. Carbon dioxide, succinic acid, and aminoacetaldehyde are bi-products of this reaction. Sulfite next enters pyruvic acid synthesis as already described. The third variant of sulfur metabolism starts with the import of an alkyl sulfate, in this case 1-butanesulfonate, into the cytoplasm via an aliphatic sulfonate ABC transporter complex which hydrolyses ATP. 1-butanesulfonate is dehydrogenated and along with oxygen is converted to sulfite and betaine aldehyde by the FMNH2-dependent alkanesulfonate monooxygenase enzyme. Water and flavin mononucleotide(which is used in a subsequent reaction as a prosthetic group) are also produced. Sulfite is next converted to pyruvic acid by the process already described.